nh1_transposed_filled_constrained (YahyaFarooqi/AntiGEM): Purine and Pyrimidine Biosynthesis
Organism: Bacillus subtilis subsp. subtilis str. 168
16 reactions and 15 genes.
The model file names no subsystems; reactions are grouped by the subsystem or pathway that their identifiers have in BiGG, VMH, KEGG or MetaCyc, so a group may be only a fragment of its pathway.

1. Aspartate carbamoyltransferase (ASPCT), EC 2.1.3.2
   L-Aspartate + Carbamoyl phosphate => N-Carbamoyl-L-aspartate + H+ + Phosphate  (cytosol)
   Genes: pyrB [BSU15490]

2. Dihydroorotase (DHORTS), EC 3.5.2.3
   (S)-Dihydroorotate + H2O <=> N-Carbamoyl-L-aspartate + H+  (cytosol)
   Genes: pyrC [BSU15500]

3. Dihydoorotic acid dehydrogenase  irreversible (DHORDi), EC 1.3.99.11
   (S)-Dihydroorotate + O2 <=> Hydrogen peroxide + Orotate  (cytosol)
   Genes: pyrK [BSU15530] and pyrD [BSU15540]

4. Orotate phosphoribosyltransferase (ORPT), EC 2.4.2.10
   Orotidine 5'-phosphate + Diphosphate <=> Orotate + 5-Phospho-alpha-D-ribose 1-diphosphate  (cytosol)
   Genes: pyrE [BSU15560]

5. Glutamine phosphoribosyldiphosphate amidotransferase (GLUPRT), EC 2.4.2.14
   L-Glutamine + H2O + 5-Phospho-alpha-D-ribose 1-diphosphate => L-Glutamate + Diphosphate + 5-Phospho-beta-D-ribosylamine  (cytosol)
   Genes: purF [BSU06490]

6. Phosphoribosylglycinamide synthase (PRAGSr), EC 6.3.4.13
   ATP + Glycine + 5-Phospho-beta-D-ribosylamine => ADP + N1-(5-Phospho-D-ribosyl)glycinamide + H+ + Phosphate  (cytosol)
   Genes: purD [BSU06530]

7. Phosphoribosylaminoimidazolesuccinocarboxamide synthase (PRASCSi), EC 6.3.2.6
   5-amino-1-(5-phospho-D-ribosyl)imidazole-4-carboxylate + L-Aspartate + ATP <=> (S)-2-[5-Amino-1-(5-phospho-D-ribosyl)imidazole-4-carboxamido]succinate + ADP + H+ + Phosphate  (cytosol)
   Genes: purC [BSU06450]

8. Adenylosuccinate lyase (ADSL2r), EC 4.3.2.2
   (S)-2-[5-Amino-1-(5-phospho-D-ribosyl)imidazole-4-carboxamido]succinate <=> 5-Amino-1-(5-Phospho-D-ribosyl)imidazole-4-carboxamide + Fumarate  (cytosol)
   Genes: purB [BSU06440]

9. Phosphoribosylaminoimidazolecarboxamide formyltransferase (AICART), EC 2.1.2.3
   10-Formyltetrahydrofolate + 5-Amino-1-(5-Phospho-D-ribosyl)imidazole-4-carboxamide <=> 5-Formamido-1-(5-phospho-D-ribosyl)imidazole-4-carboxamide + 5,6,7,8-Tetrahydrofolate  (cytosol)
   Genes: purH [BSU06520]

10. IMP cyclohydrolase (IMPC), EC 2.1.2.3, 3.5.4.10
   5-Formamido-1-(5-phospho-D-ribosyl)imidazole-4-carboxamide => H2O + IMP  (cytosol)
   Genes: purH [BSU06520]

11. Adenylosuccinate synthase (ADSS), EC 6.3.4.4
   L-Aspartate + GTP + IMP => N6-(1,2-Dicarboxyethyl)-AMP + GDP + 2 H+ + Phosphate  (cytosol)
   Genes: purA [BSU40420]

12. Adenylsuccinate lyase (ADSL1r), EC 4.3.2.2
   N6-(1,2-Dicarboxyethyl)-AMP <=> AMP + Fumarate  (cytosol)
   Genes: purB [BSU06440]

13. IMP dehydrogenase (IMPD), EC 1.1.1.205
   H2O + IMP + NAD+ => H+ + NADH + Xanthosine 5'-phosphate  (cytosol)
   Genes: guaB [BSU00090]

14. GMP synthase (GMPS2), EC 6.3.5.2
   ATP + L-Glutamine + H2O + Xanthosine 5'-phosphate => AMP + L-Glutamate + GMP + 2 H+ + Diphosphate  (cytosol)
   Genes: guaA [BSU06360]

15. Guanylate kinase  GMPdATP (GK2), EC 2.7.4.8
   DATP + GMP <=> DADP + GDP  (cytosol)
   Genes: gmk [BSU15680]

16. Orotidine-5'-phosphate decarboxylase (OMPDC), EC 4.1.1.23
   H+ + Orotidine 5'-phosphate => CO2 + UMP  (cytosol)
   Genes: pyrF [BSU15550]

Genes: purB, purA, purH, pyrB, pyrC, pyrK, pyrD, gmk, purF, guaA, guaB, purD, purC, pyrF, pyrE